One subsystem of AGORA2 Escherichia coli KTE212, a genome-scale metabolic model of Escherichia coli KTE212, version 2.01: 3 reactions and 2 genes.

1. 6, 7-Dihydropteridine Reductase, EC 1.5.1.34
   6,7-dihydrobiopterin + H+ + NADH -> NAD+ + 5,6,7,8-tetrahydrobiopterin  (cytosol)
   Genes: A15Y_RS18615

2. GTP Cyclohydrolase I, EC 3.5.4.16
   GTP + H2O -> 7,8-dihydroneopterin 3-triphosphate(4-) + Formate + H+  (cytosol)
   Genes: 1181758.3.2466_1.peg

3. NADPH:6, 7-Dihydropteridine Oxidoreductase Ec:1.5.1.34
   6,7-dihydrobiopterin + H+ + NADPH -> NADP+ + 5,6,7,8-tetrahydrobiopterin  (cytosol)
   Genes: A15Y_RS18615

Genes: A15Y_RS18615, 1181758.3.2466_1.peg

Subsystem: Tetrahydrobiopterin metabolism